Result_T_maritima_iTZ479 (ankueken/SCC): Mannan Metabolism
Organism: Thermotoga maritima MSB8
13 reactions and 6 genes.

reaction | equation | compartment | EC | gene rule | PMID
hydrolysis of galactomannan | galactomannan(n=4 repeat units mannose, alpha-1,4 man) + 3 H2O -> D-Galactose + 3 D-Mannose | cytosol | - | TM_1751 and TM_1752 and TM_1192 and TM_1624 | -
hydrolysis of galactomannan | galactomannan(n=6 repeat units mannose, alpha-1,4 man) + 5 H2O -> 2 D-Galactose + 4 D-Mannose | cytosol | - | TM_1751 and TM_1752 and TM_1192 and TM_1624 | -
hydrolysis of galactomannan (extracellular) | galactomannan (n=600 repeat units mannose, alpha-1,4 man) + 149 H2O -> 150 galactomannan(n=4 repeat units mannose, alpha-1,4 man) | extracellular space | - | TM_1227 | -
hydrolysis of galactomannan (extracellular) | galactomannan (n=600 repeat units mannose, alpha-1,4 man) + 99 H2O -> 100 galactomannan(n=6 repeat units mannose, alpha-1,4 man) | extracellular space | - | TM_1227 | -
hydrolysis of galactomannan (extracellular) | galactomannan (n=600 repeat units mannose, alpha-1,4 man) + 124 H2O -> 75 galactomannan(n=4 repeat units mannose, alpha-1,4 man) + 50 galactomannan(n=6 repeat units mannose, alpha-1,4 man) | extracellular space | - | TM_1227 | -
hydrolysis of glucomannan | glucomannan (n=4 repeat units, glc beta-1,4 man) + 3 H2O -> D-Glucose + 3 D-Mannose | cytosol | - | TM_1751 and TM_1752 and TM_1624 | -
hydrolysis of glucomannan | glucomannan (n=6 repeat units, glc beta-1,4 man) + 5 H2O -> 2 D-Glucose + 4 D-Mannose | cytosol | - | TM_1751 and TM_1752 and TM_1624 | -
hydrolysis of glucomannan (extracellular) | glucomannan (n=600 repeat units, glc beta-1,4 man) + 149 H2O -> 150 glucomannan (n=4 repeat units, glc beta-1,4 man) | extracellular space | - | TM_0305 and TM_1227 | -
hydrolysis of glucomannan (extracellular) | glucomannan (n=600 repeat units, glc beta-1,4 man) + 99 H2O -> 100 glucomannan (n=6 repeat units, glc beta-1,4 man) | extracellular space | - | TM_0305 and TM_1227 | -
hydrolysis of glucomannan (extracellular) | glucomannan (n=600 repeat units, glc beta-1,4 man) + 124 H2O -> 75 glucomannan (n=4 repeat units, glc beta-1,4 man) + 50 glucomannan (n=6 repeat units, glc beta-1,4 man) | extracellular space | - | TM_0305 and TM_1227 | -
mannase | H2O + mannotetraose -> D-Mannose + mannotriose (beta-1,4) | cytosol | - | TM_1624 | -
mannase | H2O + mannotriose (beta-1,4) -> D-Mannose + Mannobiose (beta-1,4) | cytosol | - | TM_1624 | -
mannase | H2O + Mannobiose (beta-1,4) -> 2 D-Mannose | cytosol | - | TM_1624 | -

Genes: TM_1751, TM_1752, TM_1192, TM_1624, TM_1227, TM_0305